One subsystem of Lreu_merged (Lactobacillus_reuteri_MM41A_GEM), a genome-scale metabolic model of Limosilactobacillus reuteri: 4 reactions and 7 genes.
The model file names no subsystems; reactions are grouped by the subsystem or pathway that their identifiers have in BiGG, VMH, KEGG or MetaCyc, so a group may be only a fragment of its pathway.

1. Deoxyadenosine kinase, EC 2.7.1.145, 2.7.1.74, 2.7.1.76
   ATP + Deoxyadenosine → ADP + DAMP + H+  (cytosol)
   Genes: (LLMG_RS06755_missing or MBLCLPDI_01655) or (MBLCLPDI_01425 or MBLCLPDI_01655)
   Rhea 23452, 23453; KEGG R02089; MetaNetX MNXR97079

2. Deoxyguanosine kinase, EC 2.7.1.113, 2.7.1.145, 2.7.1.74
   ATP + Deoxyguanosine → ADP + DGMP + H+  (cytosol)
   Genes: (MBLCLPDI_01655 or LLMG_RS06755_missing) or (MBLCLPDI_01655 or MBLCLPDI_01425)
   Rhea 19201, 19202; KEGG R01967; MetaNetX MNXR97323

3. gnnuc, EC 3.2.2.1, 3.2.2.8
   Guanosine + H2O → Guanine + D-Ribose  (cytosol)
   Genes: MBLCLPDI_01814 or lp_2825_missing or MBLCLPDI_00108

4. nucleoside diphophate kinase ATPIDP, EC 2.7.4.6
   ATP + IDP ⇌ ADP + ITP  (cytosol)
   Genes: MBLCLPDI_00219

Subsystem: Purine metabolism